Path2Models BMID000000140503: Steroid degradation
Organism: Novosphingobium aromaticivorans (strain DSM 12444)
8 reactions and 11 genes.
The model assigns no subsystems; reactions are grouped by the KEGG pathway of their KEGG reaction, so a group may be only a fragment of its pathway. Arrows are two-way because the pipeline did not curate directions.

reaction | equation | compartment | EC | gene rule | PMID
3,4-Dihydroxy-9,10-secoandrosta-1,3,5(10)-triene-9,17-dione:oxygen 4,5-oxidoreductase (decyclizing) | H(+) + 3-Hydroxy-5,9,17-trioxo-4,5:9,10-disecoandrosta-1(10),2-dien-4-oate <=> 3,4-dihydroxy-9,10-secoandrosta-1,3,5(10)-triene-9,17-dione + dioxygen | intracellular | 1.13.11.25 | Saro_3647 | -
3-hydroxy-9,10-secoandrosta-1,3,5(10)-triene-9,17-dione,FMNH2:oxygen oxidoreductase | H(+) + H2O + 3,4-dihydroxy-9,10-secoandrosta-1,3,5(10)-triene-9,17-dione + flavin mononucleotide <=> FMNH2 + dioxygen + 3-hydroxy-9,10-secoandrosta-1,3,5(10)-triene-9,17-dione | intracellular | 1.14.14.12 | Saro_3648 or MetaCyc_GHBU_3659_MONOMER | -
R09885 | 3-hydroxy-9,10-secoandrosta-1,3,5(10)-triene-9,17-dione <=> 9alpha-hydroxyandrosta-1,4-diene-3,17-dione | intracellular | - | - | -
androsta-1,4-diene-3,17-dione,NADH:oxygen oxidoreductase (9alpha-hydroxylating) | H2O + 9alpha-hydroxyandrosta-1,4-diene-3,17-dione + NAD(+) <=> H(+) + NADH(2-) + androsta-1,4-diene-3,17-dione + dioxygen | intracellular | 1.14.13.142 | Saro_3666 or MetaCyc_GHBU_3677_MONOMER | -
androstenedione:acceptor Delta1-oxidoreductase | androstenedione + an oxidized electron acceptor <=> AH2 + androsta-1,4-diene-3,17-dione | intracellular | 1.3.99.4 | Saro_3626 or Saro_3732 or MetaCyc_GHBU_3743_MONOMER | -
3-Oxo-5alpha-steroid:(acceptor) delta4-oxidoreductase | 5alpha-androstane-3,17-dione + an oxidized electron acceptor <=> androstenedione + AH2 | intracellular | 1.3.99.5 | Saro_3721 | -
5-androstene-3,17-dione delta5-delta4-isomerase | androstenedione <=> 5-androstene-3,17-dione | intracellular | 5.3.3.1 | Saro_3596 or Saro_3765 | -
4,5:9,10-diseco-3-hydroxy-5,9,17-trioxoandrosta-1(10),2-diene-4-oate hydrolase ( (2Z,4Z)-2-hydroxyhexa-2,4-dienoate-forming) | H2O + 3-Hydroxy-5,9,17-trioxo-4,5:9,10-disecoandrosta-1(10),2-dien-4-oate <=> H(+) + 2-Hydroxy-cis-hex-2,4-dienoate + 9,17-dioxo-1,2,3,4,10,19-hexanorandrostan-5-oate | intracellular | 3.7.1.17 | - | -

Genes: Saro_3648, MetaCyc_GHBU_3659_MONOMER, Saro_3647, Saro_3626, Saro_3732, MetaCyc_GHBU_3743_MONOMER, Saro_3666, MetaCyc_GHBU_3677_MONOMER, Saro_3721, Saro_3596, Saro_3765